Tryptophan metabolism in Homo sapiens
Subsystem of IGROV1_Zielinski_2017_core (PhysiCelldFBA/dfba_sbml_models), a genome-scale metabolic model of Homo sapiens. It holds 12 reactions and 13 genes.
The model file names no subsystems; reactions are grouped by the subsystem or pathway that their identifiers have in BiGG, VMH, KEGG or MetaCyc, so a group may be only a fragment of its pathway.

reaction | equation | compartment | EC | gene rule | PMID
glutaryl-CoA dehydrogenase (mitochondria) | FAD + Glutaryl-CoA + H+ → Crotonoyl-CoA + CO2 + FADH2 | mitochondrion | 1.3.8.6, 1.3.99.7 | GCDH or GCDH | -
3-hydroxyacyl-CoA dehydratase (3-hydroxybutanoyl-CoA) (mitochondria) | (S)-3-Hydroxybutanoyl-CoA ⇌ Crotonoyl-CoA + H2O | mitochondrion | 4.2.1.150, 4.2.1.17, 4.2.1.55 | AUH or ECHS1 or (HADHA and HADHB) | -
3-hydroxyacyl-CoA dehydrogenase (acetoacetyl-CoA) (mitochondria) | Acetoacetyl-CoA + H+ + NADH ⇌ (S)-3-Hydroxybutanoyl-CoA + NAD+ | mitochondrion | 1.1.1.35 | HSD17B10 or (HADHA and HADHB) or HADH | -
L-Tryptophan:oxygen 2,3-oxidoreductase (decyclizing) | O2 + L-Tryptophan → L-Formylkynurenine | cytosol | 1.13.11.11, 1.13.11.52 | TDO2 | -
N-Formyl-L-kynurenine amidohydrolase | L-Formylkynurenine + H2O → L-Kynurenine + Formate + H+ | cytosol | 3.5.1.9 | - | -
kynurenine 3-monooxygenase | L-Kynurenine + H+ + NADH + O2 → H2O + 3-Hydroxy-L-kynurenine + NAD+ | cytosol | 1.14.13.9 | KMO | -
3-Hydroxy-L-kynurenine hydrolase | H2O + 3-Hydroxy-L-kynurenine → 3-Hydroxyanthranilate + L-Alanine | cytosol | 3.7.1.3 | KYNU | -
3-hydroxyanthranilate 3,4-dioxygenase | 3-Hydroxyanthranilate + O2 → 2-Amino-3-carboxymuconate semialdehyde + H+ | cytosol | 1.13.11.6 | HAAO | -
picolinic acid decarboxylase | 2-Amino-3-carboxymuconate semialdehyde + H+ → 2-Aminomuconate 6-semialdehyde + CO2 | cytosol | 4.1.1.45 | ACMSD | -
aminomuconate-semialdehyde dehydrogenase | 2-Aminomuconate 6-semialdehyde + H2O + NAD+ → 2-Aminomuconate + 2 H+ + NADH | cytosol | 1.2.1.32 | - | -
2-aminomuconate reductase | 2-Aminomuconate + H+ + H2O + NADH → 2-Oxoadipate + NAD+ + Ammonium | cytosol | 1.5.1.- | - | -
2-oxoadipate shuttle (cytosol/mitochondria) | 2-Oxoadipate [cytosol] + 2-Oxoglutarate [mitochondrion] ⇌ 2-Oxoglutarate [cytosol] + 2-Oxoadipate [mitochondrion] | several | - | SLC25A21 | -

Genes: SLC25A21, HAAO, AUH, ECHS1, HADHA, HADHB, GCDH, HSD17B10, HADH, KYNU, KMO, ACMSD, TDO2